Nostoc-punctiforme (paromita98/RECONSTRUCTION-OF-GENOME-SCALE-METABOLIC-MODEL): Escherichia coli serotype O:1B/Salmonella enterica serotype O:42 O antigen biosynthesis
Organism: Nostoc punctiforme
3 reactions and 1 gene.

1. UDP-N-acetyl-D-glucosamine 2-epimerase, EC 5.1.3.14
   H2O + UDP-N-acetylglucosamine → UDP + N-Acetyl-D-mannosamine  (cytosol)
   Genes: NC_010628_1_3128709_3127615

2. UDP-N-acetyl-D-glucosamine 2-epimerase, EC 5.1.3.14
   UDP-N-acetylglucosamine ⇌ UDP-N-acetyl-D-mannosamine  (cytosol)
   Genes: NC_010628_1_3128709_3127615

3. N-acetyl-D-mannosamine N-acetylmannosaminohydrolase, EC 5.1.3.14
   H2O + UDP-N-acetyl-D-mannosamine → UDP + N-Acetyl-D-mannosamine  (cytosol)
   Genes: NC_010628_1_3128709_3127615